Path2Models BMID000000142537: Reactions with no subsystem
Organism: Escherichia coli (strain 'clone D i2')
21 reactions and 56 genes.

reaction | equation | compartment | EC | gene rule | PMID
succinate:acceptor oxidoreductase | AH2 + fumarate(2-) ⇌ succinate(2-) + an oxidized electron acceptor | intracellular | 1.3.99.1 | i02_0769 or i02_0770 or i02_0771 or i02_0772 or i02_4747 or i02_4748 or i02_4749 or i02_4750 | -
R02508 | H(+) + succinate(2-) + cystathionine ⇌ L-cysteine zwitterion + O-succinyl-L-homoserinate(1-) | intracellular | 2.5.1.48 | i02_4484 | -
O3-acetyl-L-serine:thiosulfate 2-amino-2-carboxyethyltransferase (reducing, L-cysteine-forming) | H(+) + thioredoxin + trioxidosulfanidosulfate(1-) + O-acetyl-L-serine zwitterion ⇌ thioredoxin disulfide + acetate + L-cysteine zwitterion + HSO(3)(-) | intracellular | 2.5.1.47, 2.5.1.49, 4.2.99.8 | i02_2746 or i02_2753 | -
citrate oxaloacetate-lyase (forming acetate from the pro-S carboxymethyl group of citrate) | citrate ⇌ acetate + oxaloacetate | intracellular | 4.1.3.6 | i02_0675 or i02_0676 or i02_0767 | -
methanol:hydrogen-peroxide oxidoreductase | 2 H2O + formaldehyde ⇌ methanol + hydrogen peroxide | intracellular | 1.11.1.21, 1.11.1.6, 1.11.1.7 | i02_1951 or i02_4492 | -
R07462 | C15814 ⇌ C15815 | intracellular | 2.7.7.73 | i02_4539 | -
R07465 | 2-iminoacetate + C15815 + L-tyrosine zwitterion ⇌ 4-methyl-5-(2-phosphonatooxyethyl)thiazole(2-) | intracellular | - | i02_4537 | -
R07464 | 4-methyl-5-(2-phosphonatooxyethyl)thiazole(2-) ⇌ C15815 + 1-deoxy-D-xylulose 5-phosphate(2-) + L-tyrosine zwitterion | intracellular | - | i02_4537 or i02_4536 | -
Cystathionine L-homocysteine-lyase (deaminating) | H2O + cystathionine ⇌ homocysteine zwitterion + NH4(+) + pyruvate | intracellular | 4.4.1.8 | i02_1074 or i02_1834 or i02_3129 or i02_3434 | -
2-Acetolactate pyruvate-lyase (carboxylating) | pyruvate + 2-Hydroxyethyl-ThPP ⇌ H(+) + 2-acetyllactate + Thiamine diphosphate | intracellular | 2.2.1.6 | i02_0085 or i02_0086 or i02_4187 or i02_4188 or i02_4281 or i02_4282 | -
pyruvate:NAD+ 2-oxidoreductase (CoA-acetylating) | CoA + pyruvate + NAD(+) ⇌ NADH(2-) + CO(2) + acetyl-CoA(4-) | intracellular | 1.2.1.-, 1.2.1.51, 1.2.4.1, 1.8.1.4, 2.3.1.12 | i02_0130 or i02_0131 or i02_0132 or i02_0872 or i02_0952 or i02_3560 or i02_4501 or i02_4620 | -
Acetyl-CoA:carbon-dioxide ligase (ADP-forming) | acetyl-CoA(4-) + Carboxybiotin-carboxyl-carrier protein ⇌ malonyl-CoA(5-) + Holo-[carboxylase] | intracellular | 6.4.1.2 | i02_0205 or i02_2658 or i02_3693 or i02_3694 | -
biotin-carboxyl-carrier-protein:carbon-dioxide ligase (ADP-forming) | ATP + bicarbonate + Holo-[carboxylase] ⇌ Carboxybiotin-carboxyl-carrier protein + ADP + phosphate | intracellular | 6.3.4.14 | i02_3694 or i02_0205 or i02_2658 or i02_3693 | -
2-Oxoglutarate dehydrogenase complex | CoA + 2-oxoglutarate + NAD(+) ⇌ NADH(2-) + CO(2) + succinyl-CoA(5-) | intracellular | 1.2.1.52, 1.2.4.2, 1.8.1.4, 2.3.1.61 | i02_0132 or i02_0773 or i02_0774 or i02_4617 or i02_4619 or i02_4620 | -
2-oxoglutarate:[dihydrolipoyllysine-residue succinyltransferase]-lipoyllysine 2-oxidoreductase (decarboxylating, acceptor-succinylating) | 2 H(+) + 2-oxoglutarate + Enzyme N6-(lipoyl)lysine ⇌ CO(2) + [Dihydrolipoyllysine-residue succinyltransferase] S-succinyldihydrolipoyllysine | intracellular | 1.2.4.2 | i02_0132 or i02_0773 or i02_0774 or i02_4617 or i02_4619 or i02_4620 | -
R09094 | H(+) + formate ⇌ CO(2) + H2 | intracellular | - | i02_1730 or i02_1731 or i02_4437 or i02_4438 | -
RXN-13158.c | NAD(+) + (2R,3S)-3-isopropylmalate(2-) ⇌ NADH(2-) + CO(2) + 4-methyl-2-oxopentanoate | intracellular | 1.1.1.85 | i02_0080 | -
L-Histidinol:NAD+ oxidoreductase | 3 H(+) + 2 NADH(2-) + L-histidine zwitterion ⇌ L-histidinol(1+) + H2O + 2 NAD(+) | intracellular | 1.1.1.23 | i02_2347 | -
citrate hydroxymutase | isocitrate(3-) ⇌ citrate | intracellular | 4.2.1.3 | i02_0134 or i02_0815 or i02_1575 | -
3-isopropylmalate dehydratase | (2S)-2-isopropylmalate(2-) ⇌ (2R,3S)-3-isopropylmalate(2-) | intracellular | 4.2.1.33 | i02_0079 or i02_0078 | -
BIOMASS_REACTION | glycine + L-tyrosine zwitterion + L-aspartate(1-) + L-lysinium(1+) + L-threonine zwitterion + L-isoleucine zwitterion + L-leucine zwitterion + L-valine zwitterion + L-argininium(1+) + L-asparagine zwitterion + glutamate(1-) + L-glutamine zwitterion + L-proline + L-histidine zwitterion + L-alanine zwitterion + L-serine + L-cysteine zwitterion + L-methionine zwitterion + L-phenylalanine + L-tryptophan zwitterion + AMP + GMP(3-) + CMP + UMP(2-) + dAMP + dGMP(2-) + dCMP(2-) + dTMP + glycogen + ATP → ADP + phosphate + biomass | biomass | - | - | -

Genes: i02_0769, i02_0770, i02_0771, i02_0772, i02_4747, i02_4748, i02_4749, i02_4750, i02_0675, i02_0676, i02_0767, i02_3694, i02_0205, i02_2658, i02_3693, i02_2746, i02_2753, i02_0085, i02_0086, i02_4187, i02_4188, i02_4281, i02_4282, i02_1951, i02_4492, i02_4537, i02_4536, i02_4539, i02_4484, i02_1074, i02_1834, i02_3129, i02_3434, i02_0134, i02_0815, i02_1575, i02_0130, i02_0131, i02_0132, i02_0872, i02_0952, i02_3560, i02_4501, i02_4620, i02_0773, i02_0774, i02_4617, i02_4619, i02_1730, i02_1731, i02_4437, i02_4438, i02_0080, i02_0079, i02_0078, i02_2347